Phosphatidylcholine Biosynthesis PC(18:1(11Z)/20:5(5Z,8Z,11Z,14Z,17Z)) (SMP0080602, PW081618)

Organism: Bos taurus
Category: Metabolic
Propagated by homology from PW015280

Summary
Phosphatidylcholines (PC) are a class of phospholipids that incorporate a phosphocholine headgroup into a diacylglycerol backbone. They are the most abundant phospholipid in eukaryotic cell membranes and has both structural and signalling roles. In eukaryotes, there exist two phosphatidylcholine biosynthesis pathways: the Kennedy pathway and the methylation pathway. The Kennedy pathway begins with the direct phosphorylation of free choline into phosphocholine followed by conversion into CDP-choline and subsequently phosphatidylcholine. It is the major synthesis route in animals. The methylation pathway involves the 3 successive methylations of phosphatidylethanolamine to form phosphatidylcholine. The first reaction of the Kennedy pathway involves the cytosol-localized enzyme choline/ethanolamine kinase catalyzing the conversion of choline into phosphocholine. Second, choline-phosphate cytidylyltransferase, localized to the endoplasmic reticulum membrane, catalyzes the conversion of phosphocholine to CDP-choline. Last, choline/ethanolaminephosphotransferase catalyzes phosphatidylcholine biosynthesis from CDP-choline. It requires either magnesium or manganese ions as cofactors. A parallel Kennedy pathway forms phosphatidylethanolamine from ethanolamine - the only difference being a different enzyme, ethanolamine-phosphate cytidylyltransferase, catalyzing the second step. Phosphatidylethanolamine is also synthesized from phosphatidylserine in the mitochondrial membrane by phosphatidylserine decarboxylase. Phosphatidylethanolamine funnels into the methylation pathway in which phosphatidylethanolamine N-methyltransferase (PEMT) then catalyzes three sequential N-methylation steps to convert phosphatidylethanolamine to phosphatidylcholine. PEMT uses S-adenosyl-L-methionine as a methyl donor.

Proteins
Phosphatidylethanolamine N-methyltransferase (PEMT, Q7YRH6); Phosphatidylserine decarboxylase proenzyme, mitochondrial (PISD, Q58DH2); Ethanolamine-phosphate cytidylyltransferase (PCYT2, Q5EA75); Choline kinase alpha (CHKA, F1MI39); Ethanolaminephosphotransferase 1 (SELENOI, Q17QM4)

Metabolites
Adenosine diphosphate; Adenosine triphosphate; CDP-Choline; CDP-Ethanolamine; Carbon dioxide; Choline; Cytidine monophosphate; Cytidine triphosphate; DG(18:1(11Z)/20:5(5Z,8Z,11Z,14Z,17Z)/0:0); Ethanolamine; Hydrogen Ion; O-Phosphoethanolamine; PC(18:1(11Z)/20:5(5Z,8Z,11Z,14Z,17Z)); PE(18:1(11Z)/20:5(5Z,8Z,11Z,14Z,17Z)); PE-NMe(18:1(11Z)/20:5(5Z,8Z,11Z,14Z,17Z)); PE-NMe2(18:1(11Z)/20:5(5Z,8Z,11Z,14Z,17Z)); PS(18:1(11Z)/20:5(5Z,8Z,11Z,14Z,17Z)); Phosphorylcholine; Pyrophosphate; S-Adenosylhomocysteine; S-Adenosylmethionine

Reactions and transport
1. PS(18:1(11Z)/20:5(5Z,8Z,11Z,14Z,17Z)) => Carbon dioxide + PE(18:1(11Z)/20:5(5Z,8Z,11Z,14Z,17Z)); catalysed by Phosphatidylserine decarboxylase proenzyme, mitochondrial (PISD)
2. Transport: PE(18:1(11Z)/20:5(5Z,8Z,11Z,14Z,17Z)) [Mitochondrial Inner Membrane] => PE(18:1(11Z)/20:5(5Z,8Z,11Z,14Z,17Z)) [Mitochondrial membrane]
3. Transport: PE(18:1(11Z)/20:5(5Z,8Z,11Z,14Z,17Z)) [Endoplasmic Reticulum Membrane] => PE(18:1(11Z)/20:5(5Z,8Z,11Z,14Z,17Z)) [Mitochondrial membrane]
4. PE(18:1(11Z)/20:5(5Z,8Z,11Z,14Z,17Z)) + S-Adenosylmethionine => PE-NMe(18:1(11Z)/20:5(5Z,8Z,11Z,14Z,17Z)) + S-Adenosylhomocysteine; catalysed by Phosphatidylethanolamine N-methyltransferase (PEMT)
5. PE-NMe(18:1(11Z)/20:5(5Z,8Z,11Z,14Z,17Z)) + S-Adenosylmethionine => S-Adenosylhomocysteine + PE-NMe2(18:1(11Z)/20:5(5Z,8Z,11Z,14Z,17Z)); catalysed by Phosphatidylethanolamine N-methyltransferase (PEMT); EC 2.1.1.71
6. PE-NMe2(18:1(11Z)/20:5(5Z,8Z,11Z,14Z,17Z)) + S-Adenosylmethionine => S-Adenosylhomocysteine + PC(18:1(11Z)/20:5(5Z,8Z,11Z,14Z,17Z)); catalysed by Phosphatidylethanolamine N-methyltransferase (PEMT); EC 2.1.1.71
7. Transport: PC(18:1(11Z)/20:5(5Z,8Z,11Z,14Z,17Z)) [Endoplasmic Reticulum Membrane] => PC(18:1(11Z)/20:5(5Z,8Z,11Z,14Z,17Z)) [Mitochondrial membrane]
8. Ethanolamine + Adenosine triphosphate => Adenosine diphosphate + Hydrogen Ion + O-Phosphoethanolamine; catalysed by Choline kinase alpha (CHKA); EC 2.7.1.82
9. Cytidine triphosphate + O-Phosphoethanolamine => CDP-Ethanolamine + Pyrophosphate; catalysed by Ethanolamine-phosphate cytidylyltransferase (PCYT2); EC 2.7.7.14
10. CDP-Ethanolamine + DG(18:1(11Z)/20:5(5Z,8Z,11Z,14Z,17Z)/0:0) => Cytidine monophosphate + PE(18:1(11Z)/20:5(5Z,8Z,11Z,14Z,17Z)); catalysed by Ethanolaminephosphotransferase 1 (SELENOI)
11. Choline + Adenosine triphosphate => Adenosine diphosphate + Phosphorylcholine; catalysed by Choline kinase alpha (CHKA)
12. Cytidine triphosphate + Phosphorylcholine => CDP-Choline + Pyrophosphate; catalysed by Ethanolamine-phosphate cytidylyltransferase (PCYT2); EC 2.7.7.15
13. DG(18:1(11Z)/20:5(5Z,8Z,11Z,14Z,17Z)/0:0) + CDP-Choline => Cytidine monophosphate + PC(18:1(11Z)/20:5(5Z,8Z,11Z,14Z,17Z)) + Hydrogen Ion; catalysed by Ethanolaminephosphotransferase 1 (SELENOI)